blankName (JBiaggi/GECKO): Terpenoid backbone biosynthesis
Organism: Yarrowia lipolytica CLIB122
55 reactions and 9 genes.

1. cis-prenyltransferase step 01 (281_EXP_1)
   farnesyl diphosphate [lipid particle] + isopentenyl diphosphate [lipid particle] + 1.31673 prot_Q6CBH1 [cytoplasm] => diphosphate [lipid particle] + geranylgeranyl diphosphate [lipid particle]
   Genes: YALI0C18799g

2. cis-prenyltransferase step 02 (282_EXP_1)
   isopentenyl diphosphate [lipid particle] + geranylgeranyl diphosphate [lipid particle] + 1.31673 prot_Q6CBH1 [cytoplasm] => diphosphate [lipid particle] + pentaprenyl diphosphate [lipid particle]
   Genes: YALI0C18799g

3. cis-prenyltransferase step 03 (283_EXP_1)
   isopentenyl diphosphate [lipid particle] + pentaprenyl diphosphate [lipid particle] + 1.31673 prot_Q6CBH1 [cytoplasm] => diphosphate [lipid particle] + hexaprenyl diphosphate [lipid particle]
   Genes: YALI0C18799g

4. cis-prenyltransferase step 04 (284_EXP_1)
   isopentenyl diphosphate [lipid particle] + hexaprenyl diphosphate [lipid particle] + 1.31673 prot_Q6CBH1 [cytoplasm] => diphosphate [lipid particle] + heptaprenyl diphosphate [lipid particle]
   Genes: YALI0C18799g

5. cis-prenyltransferase step 05 (285_EXP_1)
   isopentenyl diphosphate [lipid particle] + heptaprenyl diphosphate [lipid particle] + 1.31673 prot_Q6CBH1 [cytoplasm] => diphosphate [lipid particle] + octaprenyl diphosphate [lipid particle]
   Genes: YALI0C18799g

6. cis-prenyltransferase step 06 (286_EXP_1)
   isopentenyl diphosphate [lipid particle] + octaprenyl diphosphate [lipid particle] + 1.31673 prot_Q6CBH1 [cytoplasm] => diphosphate [lipid particle] + nonaprenyl diphosphate [lipid particle]
   Genes: YALI0C18799g

7. cis-prenyltransferase step 07 (287_EXP_1)
   isopentenyl diphosphate [lipid particle] + nonaprenyl diphosphate [lipid particle] + 1.31673 prot_Q6CBH1 [cytoplasm] => diphosphate [lipid particle] + decaprenyl diphosphate [lipid particle]
   Genes: YALI0C18799g

8. cis-prenyltransferase step 08 (288_EXP_1)
   isopentenyl diphosphate [lipid particle] + decaprenyl diphosphate [lipid particle] + 1.31673 prot_Q6CBH1 [cytoplasm] => diphosphate [lipid particle] + undecaprenyl diphosphate [lipid particle]
   Genes: YALI0C18799g

9. cis-prenyltransferase step 09 (289_EXP_1)
   isopentenyl diphosphate [lipid particle] + undecaprenyl diphosphate [lipid particle] + 1.31673 prot_Q6CBH1 [cytoplasm] => diphosphate [lipid particle] + dodecaprenyl diphosphate [lipid particle]
   Genes: YALI0C18799g

10. cis-prenyltransferase step 10 (290_EXP_1)
   isopentenyl diphosphate [lipid particle] + dodecaprenyl diphosphate [lipid particle] + 1.31673 prot_Q6CBH1 [cytoplasm] => diphosphate [lipid particle] + tridecaprenyl diphosphate [lipid particle]
   Genes: YALI0C18799g

11. cis-prenyltransferase step 11 (291_EXP_1)
   isopentenyl diphosphate [lipid particle] + tridecaprenyl diphosphate [lipid particle] + 1.31673 prot_Q6CBH1 [cytoplasm] => diphosphate [lipid particle] + tetradecaprenyl diphosphate [lipid particle]
   Genes: YALI0C18799g

12. cis-prenyltransferase step 12 (292_EXP_1)
   isopentenyl diphosphate [lipid particle] + tetradecaprenyl diphosphate [lipid particle] + 1.31673 prot_Q6CBH1 [cytoplasm] => diphosphate [lipid particle] + pentadecaprenyl diphosphate [lipid particle]
   Genes: YALI0C18799g

13. cis-prenyltransferase step 13 (293_EXP_1)
   isopentenyl diphosphate [lipid particle] + pentadecaprenyl diphosphate [lipid particle] + 1.31673 prot_Q6CBH1 [cytoplasm] => diphosphate [lipid particle] + hexadecaprenyl diphosphate [lipid particle]
   Genes: YALI0C18799g

14. cis-prenyltransferase step 14 (294_EXP_1)
   isopentenyl diphosphate [lipid particle] + hexadecaprenyl diphosphate [lipid particle] + 1.31673 prot_Q6CBH1 [cytoplasm] => diphosphate [lipid particle] + heptadecaprenyl diphosphate [lipid particle]
   Genes: YALI0C18799g

15. cis-prenyltransferase step 14 (reversible) (294_REV_EXP_1)
   diphosphate [lipid particle] + heptadecaprenyl diphosphate [lipid particle] + 9.76195 prot_Q6CBH1 [cytoplasm] => isopentenyl diphosphate [lipid particle] + hexadecaprenyl diphosphate [lipid particle]
   Genes: YALI0C18799g

16. cis-prenyltransferase step 01 (281_EXP_2)
   farnesyl diphosphate [lipid particle] + isopentenyl diphosphate [lipid particle] + 12.8585 prot_Q6C8R7 [cytoplasm] => diphosphate [lipid particle] + geranylgeranyl diphosphate [lipid particle]
   Genes: YALI0D17556g

17. cis-prenyltransferase step 02 (282_EXP_2)
   isopentenyl diphosphate [lipid particle] + geranylgeranyl diphosphate [lipid particle] + 12.8585 prot_Q6C8R7 [cytoplasm] => diphosphate [lipid particle] + pentaprenyl diphosphate [lipid particle]
   Genes: YALI0D17556g

18. cis-prenyltransferase step 03 (283_EXP_2)
   isopentenyl diphosphate [lipid particle] + pentaprenyl diphosphate [lipid particle] + 12.7366 prot_Q6C8R7 [cytoplasm] => diphosphate [lipid particle] + hexaprenyl diphosphate [lipid particle]
   Genes: YALI0D17556g

19. cis-prenyltransferase step 04 (284_EXP_2)
   isopentenyl diphosphate [lipid particle] + hexaprenyl diphosphate [lipid particle] + 11.9159 prot_Q6C8R7 [cytoplasm] => diphosphate [lipid particle] + heptaprenyl diphosphate [lipid particle]
   Genes: YALI0D17556g

20. cis-prenyltransferase step 05 (285_EXP_2)
   isopentenyl diphosphate [lipid particle] + heptaprenyl diphosphate [lipid particle] + 11.6799 prot_Q6C8R7 [cytoplasm] => diphosphate [lipid particle] + octaprenyl diphosphate [lipid particle]
   Genes: YALI0D17556g

21. cis-prenyltransferase step 06 (286_EXP_2)
   isopentenyl diphosphate [lipid particle] + octaprenyl diphosphate [lipid particle] + 11.499 prot_Q6C8R7 [cytoplasm] => diphosphate [lipid particle] + nonaprenyl diphosphate [lipid particle]
   Genes: YALI0D17556g

22. cis-prenyltransferase step 07 (287_EXP_2)
   isopentenyl diphosphate [lipid particle] + nonaprenyl diphosphate [lipid particle] + 11.3563 prot_Q6C8R7 [cytoplasm] => diphosphate [lipid particle] + decaprenyl diphosphate [lipid particle]
   Genes: YALI0D17556g

23. cis-prenyltransferase step 08 (288_EXP_2)
   isopentenyl diphosphate [lipid particle] + decaprenyl diphosphate [lipid particle] + 11.242 prot_Q6C8R7 [cytoplasm] => diphosphate [lipid particle] + undecaprenyl diphosphate [lipid particle]
   Genes: YALI0D17556g

24. cis-prenyltransferase step 09 (289_EXP_2)
   isopentenyl diphosphate [lipid particle] + undecaprenyl diphosphate [lipid particle] + 11.1464 prot_Q6C8R7 [cytoplasm] => diphosphate [lipid particle] + dodecaprenyl diphosphate [lipid particle]
   Genes: YALI0D17556g

25. cis-prenyltransferase step 10 (290_EXP_2)
   isopentenyl diphosphate [lipid particle] + dodecaprenyl diphosphate [lipid particle] + 11.0662 prot_Q6C8R7 [cytoplasm] => diphosphate [lipid particle] + tridecaprenyl diphosphate [lipid particle]
   Genes: YALI0D17556g

26. cis-prenyltransferase step 11 (291_EXP_2)
   isopentenyl diphosphate [lipid particle] + tridecaprenyl diphosphate [lipid particle] + 10.9986 prot_Q6C8R7 [cytoplasm] => diphosphate [lipid particle] + tetradecaprenyl diphosphate [lipid particle]
   Genes: YALI0D17556g

27. cis-prenyltransferase step 12 (292_EXP_2)
   isopentenyl diphosphate [lipid particle] + tetradecaprenyl diphosphate [lipid particle] + 10.9396 prot_Q6C8R7 [cytoplasm] => diphosphate [lipid particle] + pentadecaprenyl diphosphate [lipid particle]
   Genes: YALI0D17556g

28. cis-prenyltransferase step 13 (293_EXP_2)
   isopentenyl diphosphate [lipid particle] + pentadecaprenyl diphosphate [lipid particle] + 10.8891 prot_Q6C8R7 [cytoplasm] => diphosphate [lipid particle] + hexadecaprenyl diphosphate [lipid particle]
   Genes: YALI0D17556g

29. cis-prenyltransferase step 14 (294_EXP_2)
   isopentenyl diphosphate [lipid particle] + hexadecaprenyl diphosphate [lipid particle] + 10.8446 prot_Q6C8R7 [cytoplasm] => diphosphate [lipid particle] + heptadecaprenyl diphosphate [lipid particle]
   Genes: YALI0D17556g

30. cis-prenyltransferase step 14 (reversible) (294_REV_EXP_2)
   diphosphate [lipid particle] + heptadecaprenyl diphosphate [lipid particle] + 10.8049 prot_Q6C8R7 [cytoplasm] => isopentenyl diphosphate [lipid particle] + hexadecaprenyl diphosphate [lipid particle]
   Genes: YALI0D17556g

31. cis-prenyltransferase step 15 (295_EXP_1)
   isopentenyl diphosphate [lipid particle] + heptadecaprenyl diphosphate [lipid particle] + 1.31673 prot_Q6CBH1 [cytoplasm] => diphosphate [lipid particle] + octadecaprenyl diphosphate [lipid particle]
   Genes: YALI0C18799g

32. cis-prenyltransferase step 15 (reversible) (295_REV_EXP_1)
   diphosphate [lipid particle] + octadecaprenyl diphosphate [lipid particle] + 9.60402 prot_Q6CBH1 [cytoplasm] => isopentenyl diphosphate [lipid particle] + heptadecaprenyl diphosphate [lipid particle]
   Genes: YALI0C18799g

33. cis-prenyltransferase step 15 (295_EXP_2)
   isopentenyl diphosphate [lipid particle] + heptadecaprenyl diphosphate [lipid particle] + 10.8049 prot_Q6C8R7 [cytoplasm] => diphosphate [lipid particle] + octadecaprenyl diphosphate [lipid particle]
   Genes: YALI0D17556g

34. cis-prenyltransferase step 15 (reversible) (295_REV_EXP_2)
   diphosphate [lipid particle] + octadecaprenyl diphosphate [lipid particle] + 10.7698 prot_Q6C8R7 [cytoplasm] => isopentenyl diphosphate [lipid particle] + heptadecaprenyl diphosphate [lipid particle]
   Genes: YALI0D17556g

35. cis-prenyltransferase step 16 (296_EXP_1)
   isopentenyl diphosphate [lipid particle] + octadecaprenyl diphosphate [lipid particle] + 1.31673 prot_Q6CBH1 [cytoplasm] => diphosphate [lipid particle] + nonadecaprenyl diphosphate [lipid particle]
   Genes: YALI0C18799g

36. cis-prenyltransferase step 17 (297_EXP_1)
   isopentenyl diphosphate [lipid particle] + nonadecaprenyl diphosphate [lipid particle] + 1.31673 prot_Q6CBH1 [cytoplasm] => diphosphate [lipid particle] + icosaprenyl diphosphate [lipid particle]
   Genes: YALI0C18799g

37. cis-prenyltransferase step 18 (298_EXP_1)
   isopentenyl diphosphate [lipid particle] + icosaprenyl diphosphate [lipid particle] + 1.31673 prot_Q6CBH1 [cytoplasm] => diphosphate [lipid particle] + henicosaprenyl diphosphate [lipid particle]
   Genes: YALI0C18799g

38. cis-prenyltransferase step 19 (299_EXP_1)
   isopentenyl diphosphate [lipid particle] + henicosaprenyl diphosphate [lipid particle] + 1.31673 prot_Q6CBH1 [cytoplasm] => diphosphate [lipid particle] + docosaprenyl diphosphate [lipid particle]
   Genes: YALI0C18799g

39. cis-prenyltransferase step 19 (299_EXP_2)
   isopentenyl diphosphate [lipid particle] + henicosaprenyl diphosphate [lipid particle] + 10.6831 prot_Q6C8R7 [cytoplasm] => diphosphate [lipid particle] + docosaprenyl diphosphate [lipid particle]
   Genes: YALI0D17556g

40. cis-prenyltransferase step 18 (298_EXP_2)
   isopentenyl diphosphate [lipid particle] + icosaprenyl diphosphate [lipid particle] + 10.709 prot_Q6C8R7 [cytoplasm] => diphosphate [lipid particle] + henicosaprenyl diphosphate [lipid particle]
   Genes: YALI0D17556g

41. cis-prenyltransferase step 17 (297_EXP_2)
   isopentenyl diphosphate [lipid particle] + nonadecaprenyl diphosphate [lipid particle] + 10.7371 prot_Q6C8R7 [cytoplasm] => diphosphate [lipid particle] + icosaprenyl diphosphate [lipid particle]
   Genes: YALI0D17556g

42. cis-prenyltransferase step 16 (296_EXP_2)
   isopentenyl diphosphate [lipid particle] + octadecaprenyl diphosphate [lipid particle] + 10.7698 prot_Q6C8R7 [cytoplasm] => diphosphate [lipid particle] + nonadecaprenyl diphosphate [lipid particle]
   Genes: YALI0D17556g

43. dimethylallyltranstransferase (355)
   isopentenyl diphosphate + prenyl diphosphate + 0.338341 prot_Q6C6W3 => diphosphate + geranyl diphosphate  (cytoplasm)
   Genes: YALI0E05753g

44. geranyltranstransferase (462)
   isopentenyl diphosphate + geranyl diphosphate + 0.40223 prot_Q6C6W3 => diphosphate + farnesyl diphosphate  (cytoplasm)
   Genes: YALI0E05753g

45. farnesyltranstransferase (373)
   isopentenyl diphosphate + farnesyl diphosphate + 9.42323 prot_Q6C8T9 => diphosphate + geranylgeranyl diphosphate  (cytoplasm)
   Genes: YALI0D17050g

46. geranylgeranyltranstransferase (461)
   isopentenyl diphosphate + geranylgeranyl diphosphate + 0.834667 prot_standard => diphosphate + pentaprenyl diphosphate  (cytoplasm)

47. hydroxymethylglutaryl CoA reductase (558)
   2 H+_p+1 + 2 NADPH + 3-hydroxy-3-methylglutaryl-CoA + 2.16969 prot_Q6C704 => 2 NADP(+) + (R)-mevalonate + coenzyme A  (cytoplasm)
   Genes: YALI0E04807g

48. mevalonate kinase (atp) (735)
   ATP + (R)-mevalonate + 0.470945 prot_Q6CEF6 => H+_p+1 + ADP + (R)-5-phosphomevalonic acid  (cytoplasm)
   Genes: YALI0B16038g

49. phosphomevalonate kinase (904)
   ATP + (R)-5-phosphomevalonic acid + 0.185181 prot_Q6C6U3 => ADP + (R)-5-diphosphomevalonic acid  (cytoplasm)
   Genes: YALI0E06193g

50. mevalonate pyrophoshate decarboxylase (739)
   ATP + (R)-5-diphosphomevalonic acid + 0.219716 prot_Q6C2S1 => ADP + phosphate + isopentenyl diphosphate + carbon dioxide  (cytoplasm)
   Genes: YALI0F05632g

51. isopentenyl-diphosphate D-isomerase (667)
   isopentenyl diphosphate + 0.0002822 prot_Q6C2Y8 => prenyl diphosphate  (cytoplasm)
   Genes: YALI0F04015g

52. isopentenyl-diphosphate D-isomerase (reversible) (667_REV)
   prenyl diphosphate + 0.0600101 prot_Q6C2Y8 => isopentenyl diphosphate  (cytoplasm)
   Genes: YALI0F04015g

53. mevalonate kinase (ctp) (736)
   CTP + (R)-mevalonate + 0.392376 prot_Q6CEF6 => H+_p+1 + CDP + (R)-5-phosphomevalonic acid  (cytoplasm)
   Genes: YALI0B16038g

54. mevalonate kinase (gtp) (737)
   GTP + (R)-mevalonate + 0.470945 prot_Q6CEF6 => H+_p+1 + GDP + (R)-5-phosphomevalonic acid  (cytoplasm)
   Genes: YALI0B16038g

55. mevalonate kinase (UTP) (738)
   UTP + (R)-mevalonate + 0.470945 prot_Q6CEF6 => H+_p+1 + UDP + (R)-5-phosphomevalonic acid  (cytoplasm)
   Genes: YALI0B16038g

Genes: YALI0C18799g, YALI0D17556g, YALI0E05753g, YALI0D17050g, YALI0E04807g, YALI0F04015g, YALI0B16038g, YALI0F05632g, YALI0E06193g